168.12 (emmamglass/Bacterial_Pathogens_GENRE_Database): Galactose metabolism
Organism: Treponema pallidum subsp. pertenue
6 reactions and 3 genes.
The model file names no subsystems; reactions are grouped by the subsystem or pathway that their identifiers have in BiGG, VMH, KEGG or MetaCyc, so a group may be only a fragment of its pathway.
Gene identifiers with a prefix, such as tpa:TP_0108, appear to be sequence matches in KEGG and can belong to other species.

- CTP + D-Tagatose 6-phosphate ⇌ CDP + D-Tagatose 1,6-biphosphate + H+ in the cytosol. CTP:D-Tagatose 6-phosphate 1-phosphotransferase (EC 2.7.1.11), encoded by tpa:TP_0108.
- ITP + D-Tagatose 6-phosphate ⇌ IDP + H+ + D-Tagatose 1,6-biphosphate in the cytosol. ITP:D-Tagatose 6-phosphate 1-phosphotransferase (EC 2.7.1.11), encoded by tpa:TP_0108.
- UTP + D-Tagatose 6-phosphate ⇌ UDP + H+ + D-Tagatose 1,6-biphosphate in the cytosol. UTP:D-Tagatose 6-phosphate 1-phosphotransferase (EC 2.7.1.11), encoded by tpa:TP_0108.
- ATP + D-Tagatose 6-phosphate ⇌ ADP + H+ + D-Tagatose 1,6-biphosphate in the cytosol. ATP:D-tagatose-6-phosphate 1-phosphotransferase (EC 2.7.1.11, 2.7.1.144, 2.7.1.56), encoded by tpa:TP_0108.
- Galactose + ATP ⇌ D-Galactose 1-phosphate + ADP + H+ in the cytosol. ATP:D-galactose 1-phosphotransferase (EC 2.7.1.6), encoded by tpa:TP_0418.
- H2O → beta D-Galactose in the cytosol. Galactan Galactohydrolase (EC 3.2.1.145, 3.2.1.23), encoded by pdi:BDI_1518.

Genes: tpa:TP_0108, tpa:TP_0418, pdi:BDI_1518